Glycerolipid metabolism in Oscillibacter sp. KLE 1728
Subsystem of . (ModelSEED/MicrobiomeNotebooks), a genome-scale metabolic model of Oscillibacter sp. KLE 1728. It holds 5 reactions and 5 genes.
The model file names no subsystems; reactions are grouped by the subsystem or pathway that their identifiers have in BiGG, VMH, KEGG or MetaCyc, so a group may be only a fragment of its pathway.

1. glycerol:NAD+ 2-oxidoreductase (rxn00762_c0), EC 1.1.1.6
   NAD + Glycerol <-> NADH + H+ + Glycerone  (cytosol)
   Genes: NMLDCG_17115

2. ATP:glycerone phosphotransferase (rxn00744_c0), EC 2.7.1.29
   ATP + Glycerone -> ADP + H+ + Glycerone-phosphate  (cytosol)
   Genes: NMLDCG_13385

3. ATP:glycerol 3-phosphotransferase (rxn00615_c0), EC 2.7.1.30
   ATP + Glycerol -> ADP + H+ + Glycerol-3-phosphate  (cytosol)
   Genes: NMLDCG_10830

4. Glycerol:NAD+ oxidoreductase (rxn00763_c0), EC 1.1.1.-, 1.1.1.1, 1.1.1.21
   NAD + Glycerol <-> NADH + H+ + D-Glyceraldehyde  (cytosol)
   Genes: NMLDCG_09135 or NMLDCG_11605

5. D-Glyceraldehyde:NAD+ oxidoreductase (rxn01286_c0), EC 1.2.1.3
   H2O + NAD + D-Glyceraldehyde -> NADH + 2 H+ + Glycerate  (cytosol)